# Protein export - Legionella pneumophila subsp. pneumophila ATCC 43290 (serogroup 12)
KEGG pathway lpe03060
Organism: Legionella pneumophila subsp. pneumophila ATCC 43290 (serogroup 12) (Prokaryotes > Bacteria > other Gammaproteobacteria > Legionella)
Projected from a reference pathway through KEGG orthologs, so not all of it need apply to this organism.
Class: Genetic Information Processing > Folding, sorting and degradation

The protein export is the active transport of proteins from the cytoplasm to the exterior of the cell, or to the periplasmic compartment in Gram-negative bacteria. The sec dependent pathway is the general protein export system that transports newly synthesized proteins into or across the cell membrane. The translocation channel is formed from a conserved trimeric membrane protein complex, called the Sec61/SecY complex. The twin-arginine translocation (Tat) pathway is another protein transport system that transports folded proteins in bacteria, archaea, and chloroplasts. Many Tat systems comprise three functionally different membrane proteins, TatA, TatB, and TatC, but TatA and TatE seem to have overlapping functions, with TatA having by far the more important role.

Genes:
  lp12_0350: preprotein translocase SecY [K03076]
  lp12_0317: hypothetical protein [K03073]
  lp12_2782: preprotein translocase, SecG subunit [K03075]
  lp12_1941: protein export protein SecD [K03072]
  lp12_1940: protein export protein SecF [K03074]
  lp12_1942: transmembrane protein YajC, preprotein translocase subunit [K03210]
  lp12_2994: inner membrane protein, 60 kDa [K03217]
  lp12_1401: preprotein translocase, secretion protein SecA [K03070; EC 7.4.2.8]
  lp12_2300: protein export protein SecB [K03071]
  lp12_0403: signal recognition particle protein Ffh [K03106; EC 3.6.5.4]
  lp12_2663: cell division membrane protein FtsY [K03110]
  lp12_2894: sec-independent protein translocase TatB [K03117]
  lp12_2919: sec-independent (periplasmic) protein translocase protein TatC [K03118]
  lp12_1810: signal peptidase I (lepB-1) [K03100; EC 3.4.21.89]
  lp12_0960: lipoprotein signal peptidase [K03101; EC 3.4.23.36]
